Path2Models BMID000000142604: Chloroalkane and chloroalkene degradation
Organism: Halobacillus halophilus (strain ATCC 35676 / DSM 2266 / JCM 20832 / NBRC 102448/ NCIMB 2269)
6 reactions and 4 genes.
The model assigns no subsystems; reactions are grouped by the KEGG pathway of their KEGG reaction, so a group may be only a fragment of its pathway. Arrows are two-way because the pipeline did not curate directions.

1. trans-3-Chloro-2-propene-1-ol:NAD+ oxidoreductase, EC 1.1.1.1
   H(+) + NADH(2-) + trans-3-Chloroallyl aldehyde ⇌ 3-chloroprop-2-en-1-ol + NAD(+)  (intracellular)
   Genes: HBHAL_1575 or HBHAL_2971

2. cis-3-chloro-2-propene-1-ol:NAD+ oxidoreductase, EC 1.1.1.1
   H(+) + NADH(2-) + cis-3-Chloroallyl aldehyde ⇌ cis-3-chloroprop-2-en-1-ol + NAD(+)  (intracellular)
   Genes: HBHAL_1575 or HBHAL_2971

3. Chloroacetaldehyde:NAD+ oxidoreductase, EC 1.2.1.-, 1.2.1.3
   2 H(+) + NADH(2-) + chloroacetate ⇌ chloroacetaldehyde + H2O + NAD(+)  (intracellular)
   Genes: HBHAL_1905

4. R05237, EC 1.2.1.3
   H2O + trans-3-Chloroallyl aldehyde ⇌ 2 H(+) + 3-chloroacrylate  (intracellular)
   Genes: HBHAL_1905

5. R05238, EC 1.2.1.3
   H2O + cis-3-Chloroallyl aldehyde ⇌ 2 H(+) + cis-3-Chloroacrylic acid  (intracellular)
   Genes: HBHAL_1905

6. Chloroacetic acid halidohydrolase, EC 3.8.1.10, 3.8.1.2, 3.8.1.3, 3.8.1.9
   H(+) + glycolate + Cl(-) ⇌ chloroacetate + H2O  (intracellular)
   Genes: HBHAL_2440